Transport, extracellular in an organism or community that the file does not name
Subsystem of bin31.fa_assembly.RAST.mdl (vicru93/Community-scale-metabolic-modelling-in-AD), a genome-scale metabolic model of an organism or community that the file does not name. It holds 13 reactions and 22 genes.
The model file names no subsystems; reactions are grouped by the subsystem or pathway that their identifiers have in BiGG, VMH, KEGG or MetaCyc, so a group may be only a fragment of its pathway.

1. Transport of succinate, extracellular, EC 2.A.56.-.-
   Succinate [extracellular space] + H+ [extracellular space] <-> Succinate [cytosol] + H+ [cytosol]
   Genes: bin31.fa_assembly.RAST.CDS.1945_mRNA and bin31.fa_assembly.RAST.CDS.1945

2. Na+/Proline-L symporter
   L-Proline [extracellular space] + Na+ [extracellular space] <-> L-Proline [cytosol] + Na+ [cytosol]
   Genes: bin31.fa_assembly.RAST.CDS.2307 and bin31.fa_assembly.RAST.CDS.1711_mRNA and bin31.fa_assembly.RAST.CDS.2307_mRNA and bin31.fa_assembly.RAST.CDS.1711

3. Ammonia transport via diffusion
   NH3 [extracellular space] <-> NH3 [cytosol]
   Genes: bin31.fa_assembly.RAST.CDS.1051 and bin31.fa_assembly.RAST.CDS.1838_mRNA and bin31.fa_assembly.RAST.CDS.1051_mRNA and bin31.fa_assembly.RAST.CDS.1838

4. acetate reversible transport via proton symport, EC 2.A.1.13.-
   Acetate [extracellular space] + H+ [extracellular space] <-> Acetate [cytosol] + H+ [cytosol]
   Genes: bin31.fa_assembly.RAST.CDS.1945_mRNA and bin31.fa_assembly.RAST.CDS.1945

5. Proton sodium antiport
   H+ [cytosol] + Na+ [extracellular space] <-> H+ [extracellular space] + Na+ [cytosol]
   Genes: bin31.fa_assembly.RAST.CDS.413 and bin31.fa_assembly.RAST.CDS.413_mRNA

6. Cobalt-ABC transport
   H2O [cytosol] + ATP [cytosol] + Co2+ [extracellular space] -> ADP [cytosol] + Phosphate [cytosol] + H+ [cytosol] + Co2+ [cytosol]
   Genes: bin31.fa_assembly.RAST.CDS.1167_mRNA and bin31.fa_assembly.RAST.CDS.1165_mRNA and bin31.fa_assembly.RAST.CDS.1164 and bin31.fa_assembly.RAST.CDS.1167 and bin31.fa_assembly.RAST.CDS.1165 and bin31.fa_assembly.RAST.CDS.1164_mRNA

7. iron (II) transport via diffusion (extracellular to periplasm)
   Fe2+ [cytosol] <-> Fe2+ [extracellular space]
   Genes: bin31.fa_assembly.RAST.CDS.1948 and bin31.fa_assembly.RAST.CDS.162 and bin31.fa_assembly.RAST.CDS.1948_mRNA and bin31.fa_assembly.RAST.CDS.162_mRNA

8. Nitrogen exchange, diffusion
   N2 [extracellular space] -> N2 [cytosol]

9. CO2 transporter via diffusion
   CO2 [extracellular space] <-> CO2 [cytosol]

10. sulfite transport via diffusion (extracellular to periplasm)
   Sulfite [cytosol] <-> Sulfite [extracellular space]

11. nitrite transport in via proton symport, reversible
   H+ [extracellular space] + Nitrite [extracellular space] -> H+ [cytosol] + Nitrite [cytosol]

12. S-adenosylmethionine permease SAM3
   S-Adenosyl-L-methionine [extracellular space] + H+ [extracellular space] -> S-Adenosyl-L-methionine [cytosol] + H+ [cytosol]

13. NADP transporter
   NADP [extracellular space] -> NADP [cytosol]